A KEGG organism pathway
Organism: Sulfurihydrogenibium sp. YO3AOP1 (Prokaryotes > Bacteria > Aquificota > Sulfurihydrogenibium)
The steps and any description are KEGG's general ones. This genome's genes are matched to them by orthology.

[Reaction sequence 1 (genes listed for only part of it)]
1) Acetyl-CoA <=> Pyruvate. 2 Reduced ferredoxin + Acetyl-CoA + CO2 + 2 H+ <=> 2 Oxidized ferredoxin + Pyruvate + CoA (R01196, EC 1.2.7.1, 1.2.7.11). Catalysed by pyruvate ferredoxin oxidoreductase alpha subunit: SYO3AOP1_0613; pyruvate ferredoxin oxidoreductase beta subunit: SYO3AOP1_0612; pyruvate ferredoxin oxidoreductase delta subunit: SYO3AOP1_0614; pyruvate ferredoxin oxidoreductase gamma subunit: SYO3AOP1_0615; 2-oxoglutarate/2-oxoacid ferredoxin oxidoreductase subunit alpha: SYO3AOP1_0618; 2-oxoglutarate/2-oxoacid ferredoxin oxidoreductase subunit beta: SYO3AOP1_0617.
2) Pyruvate => Phosphoenolpyruvate. ATP + Pyruvate + H2O <=> AMP + Phosphoenolpyruvate + Orthophosphate (R00199, EC 2.7.9.2). Catalysed by pyruvate, water dikinase: SYO3AOP1_1054.
3) Phosphoenolpyruvate => Oxaloacetate. Reaction R00345. No gene is listed for this step.
  Alternative to steps 2-3: Pyruvate => Oxaloacetate. ATP + Pyruvate + HCO3- <=> ADP + Orthophosphate + Oxaloacetate (R00344, EC 6.4.1.1). Catalysed by pyruvate carboxylase subunit A: SYO3AOP1_1043; pyruvate carboxylase subunit B: SYO3AOP1_0139.
4) Oxaloacetate <=> (S)-Malate. (S)-Malate + NAD+ <=> Oxaloacetate + NADH + H+ (R00342, EC 1.1.1.37). Catalysed by malate dehydrogenase: SYO3AOP1_0624.
5) (S)-Malate <=> Fumarate. (S)-Malate <=> Fumarate + H2O (R01082, EC 4.2.1.2). Catalysed by fumarate hydratase subunit alpha: SYO3AOP1_0623; fumarate hydratase subunit beta: SYO3AOP1_0622.
6) Fumarate <=> Succinate. Quinone + Succinate <=> Hydroquinone + Fumarate (R02164, EC 1.3.5.1). Catalysed by succinate dehydrogenase flavoprotein subunit: SYO3AOP1_0248; succinate dehydrogenase iron-sulfur subunit: SYO3AOP1_0376; succinate dehydrogenase cytochrome b subunit: SYO3AOP1_0375; succinate dehydrogenase iron-sulfur subunit: SYO3AOP1_1605. Alternatively: Succinate + NAD+ <=> Fumarate + NADH + H+ (R00402, EC 1.3.1.6). Catalysed by NADH-dependent fumarate reductase subunit A: SYO3AOP1_0248.
7) Succinate <=> Succinyl-CoA. ATP + Succinate + CoA <=> ADP + Orthophosphate + Succinyl-CoA (R00405, EC 6.2.1.5). Catalysed by succinyl-CoA synthetase alpha subunit: SYO3AOP1_0619; succinyl-CoA synthetase beta subunit: SYO3AOP1_0620.
8) Succinyl-CoA <=> 2-Oxoglutarate. 2 Reduced ferredoxin + Succinyl-CoA + CO2 + 2 H+ <=> 2 Oxidized ferredoxin + 2-Oxoglutarate + CoA (R01197, EC 1.2.7.11, 1.2.7.3). Catalysed by 2-oxoglutarate/2-oxoacid ferredoxin oxidoreductase subunit alpha: SYO3AOP1_0618; 2-oxoglutarate/2-oxoacid ferredoxin oxidoreductase subunit beta: SYO3AOP1_0617.
9) 2-Oxoglutarate <=> Isocitrate. Isocitrate + NADP+ <=> 2-Oxoglutarate + CO2 + NADPH + H+ (R00267, EC 1.1.1.42). Catalysed by isocitrate dehydrogenase: SYO3AOP1_0694.
10) Isocitrate => cis-Aconitate. Isocitrate <=> cis-Aconitate + H2O (R01900, EC 4.2.1.3). Catalysed by aconitate hydratase 2 / 2-methylisocitrate dehydratase: SYO3AOP1_1305.
11) cis-Aconitate => Citrate. Citrate <=> cis-Aconitate + H2O (R01325, EC 4.2.1.3). Catalysed by aconitate hydratase 2 / 2-methylisocitrate dehydratase: SYO3AOP1_1305.
12) Citrate => (3S)-Citryl-CoA. Reaction R01322. No gene is listed for this step.
13) (3S)-Citryl-CoA => Oxaloacetate + Acetyl-CoA. (3S)-Citryl-CoA <=> Acetyl-CoA + Oxaloacetate (R00354, EC 4.1.3.34). Catalysed by citryl-CoA lyase: SYO3AOP1_1039.
  Alternative to steps 12-13: Citrate <=> Acetyl-CoA. ATP + Citrate + CoA <=> ADP + Orthophosphate + Acetyl-CoA + Oxaloacetate (R00352, EC 2.3.3.8). Catalysed by ATP-citrate lyase alpha-subunit: SYO3AOP1_1055; ATP-citrate lyase beta-subunit: SYO3AOP1_1056.

[Reaction sequence 2 (genes listed for only part of it)]
1) Acetyl-CoA + Oxaloacetate <=> Citrate. Citrate + CoA <=> Acetyl-CoA + H2O + Oxaloacetate (R00351, EC 2.3.3.1). Catalysed by citrate synthase: SYO3AOP1_1202.
2) Citrate => Isocitrate. Reaction R01325 (SYO3AOP1_1305), as in step 11 of reaction sequence 1. Then: Reaction R01900 (SYO3AOP1_1305), as in step 10 of reaction sequence 1. Alternatively: Citrate <=> Isocitrate (R01324, EC 4.2.1.3). Catalysed by aconitate hydratase 2 / 2-methylisocitrate dehydratase: SYO3AOP1_1305.
3) Isocitrate => 2-Oxoglutarate. Isocitrate + NADP+ <=> Oxalosuccinate + NADPH + H+ (R01899, EC 1.1.1.42). Catalysed by isocitrate dehydrogenase: SYO3AOP1_0694. Then: Oxalosuccinate <=> 2-Oxoglutarate + CO2 (R00268, EC 1.1.1.42). Catalysed by isocitrate dehydrogenase: SYO3AOP1_0694. Alternatively: Reaction R00267 (SYO3AOP1_0694), as in step 9 of reaction sequence 1.
4) 2-Oxoglutarate + Enzyme N6-(lipoyl)lysine => [Dihydrolipoyllysine-residue succinyltransferase] S-succinyldihydrolipoyllysine. Reaction R00621 then R03316 or R01700. No gene is listed for this step.
5) [Dihydrolipoyllysine-residue succinyltransferase] S-succinyldihydrolipoyllysine => Succinyl-CoA + Enzyme N6-(dihydrolipoyl)lysine. Reaction R02570. No gene is listed for this step.
6) Enzyme N6-(dihydrolipoyl)lysine => Enzyme N6-(lipoyl)lysine. Enzyme N6-(dihydrolipoyl)lysine + NAD+ <=> Enzyme N6-(lipoyl)lysine + NADH + H+ (R07618, EC 1.8.1.4). Catalysed by dihydrolipoyl dehydrogenase: SYO3AOP1_0898.
  Alternative to steps 4-5: 2-Oxoglutarate <=> Succinyl-CoA. Reaction R01197 (SYO3AOP1_0618, SYO3AOP1_0617), as in step 8 of reaction sequence 1.
7) Succinyl-CoA <=> Succinate. Reaction R00405 (SYO3AOP1_0619, SYO3AOP1_0620), as in step 7 of reaction sequence 1.
8) Succinate <=> Fumarate. Reaction R02164 (SYO3AOP1_0248, SYO3AOP1_0376, SYO3AOP1_0375, SYO3AOP1_1605), as in step 6 of reaction sequence 1.
9) Fumarate <=> (S)-Malate. Reaction R01082 (SYO3AOP1_0623, SYO3AOP1_0622), as in step 5 of reaction sequence 1.
10) (S)-Malate <=> Oxaloacetate. Reaction R00342 (SYO3AOP1_0624), as in step 4 of reaction sequence 1.

[Reaction sequence 3]
1) Glycerone phosphate <=> D-Glyceraldehyde 3-phosphate. D-Glyceraldehyde 3-phosphate <=> Glycerone phosphate (R01015, EC 5.3.1.1). Catalysed by triosephosphate isomerase (TIM): SYO3AOP1_1153.
2) D-Glyceraldehyde 3-phosphate <=> 3-Phospho-D-glyceroyl phosphate. D-Glyceraldehyde 3-phosphate + Orthophosphate + NAD+ <=> 3-Phospho-D-glyceroyl phosphate + NADH + H+ (R01061, EC 1.2.1.12). Catalysed by glyceraldehyde 3-phosphate dehydrogenase (phosphorylating): SYO3AOP1_0202.
3) 3-Phospho-D-glyceroyl phosphate <=> 3-Phospho-D-glycerate. ATP + 3-Phospho-D-glycerate <=> ADP + 3-Phospho-D-glyceroyl phosphate (R01512, EC 2.7.2.3). Catalysed by phosphoglycerate kinase: SYO3AOP1_0803.
4) 3-Phospho-D-glycerate <=> 2-Phospho-D-glycerate. 2-Phospho-D-glycerate <=> 3-Phospho-D-glycerate (R01518, EC 5.4.2.11). Catalysed by 2,3-bisphosphoglycerate-dependent phosphoglycerate mutase: SYO3AOP1_1152.
5) 2-Phospho-D-glycerate <=> Phosphoenolpyruvate. 2-Phospho-D-glycerate <=> Phosphoenolpyruvate + H2O (R00658, EC 4.2.1.11). Catalysed by enolase 1/2/3: SYO3AOP1_1042.
6) Phosphoenolpyruvate => Pyruvate. ATP + Pyruvate <=> ADP + Phosphoenolpyruvate (R00200, EC 2.7.1.40). Catalysed by pyruvate kinase: SYO3AOP1_0383.

[Reaction sequence 4]
1) D-Fructose 6-phosphate + D-Glyceraldehyde 3-phosphate <=> D-Erythrose 4-phosphate + D-Xylulose 5-phosphate (R01067, EC 2.2.1.1). Catalysed by transketolase: SYO3AOP1_0333, SYO3AOP1_0334.
2) D-Erythrose 4-phosphate + D-Fructose 6-phosphate <=> Sedoheptulose 7-phosphate + D-Glyceraldehyde 3-phosphate. Sedoheptulose 7-phosphate + D-Glyceraldehyde 3-phosphate <=> D-Erythrose 4-phosphate + D-Fructose 6-phosphate (R08575, EC 2.2.1.2). Catalysed by transaldolase: SYO3AOP1_1777.
3) Sedoheptulose 7-phosphate + D-Glyceraldehyde 3-phosphate <=> D-Ribose 5-phosphate + D-Xylulose 5-phosphate (R01641, EC 2.2.1.1). Catalysed by transketolase: SYO3AOP1_0333, SYO3AOP1_0334.
4) D-Xylulose 5-phosphate <=> D-Ribulose 5-phosphate. D-Ribulose 5-phosphate <=> D-Xylulose 5-phosphate (R01529, EC 5.1.3.1). Catalysed by ribulose-phosphate 3-epimerase: SYO3AOP1_1507.
5) D-Ribulose 5-phosphate <=> D-Ribose 5-phosphate. D-Ribose 5-phosphate <=> D-Ribulose 5-phosphate (R01056, EC 5.3.1.6). Catalysed by ribose 5-phosphate isomerase B: SYO3AOP1_1026.

[Reaction sequence 5 (genes listed for only part of it)]
1) CO2 + D-Ribulose 1,5-bisphosphate => 3-Phospho-D-glycerate. Reaction R00024. No gene is listed for this step.
2) 3-Phospho-D-glycerate <=> 3-Phospho-D-glyceroyl phosphate. Reaction R01512 (SYO3AOP1_0803), as in step 3 of reaction sequence 3.
3) 3-Phospho-D-glyceroyl phosphate <=> D-Glyceraldehyde 3-phosphate. Reaction R01061 (SYO3AOP1_0202), as in step 2 of reaction sequence 3.
4) D-Glyceraldehyde 3-phosphate <=> Glycerone phosphate. Reaction R01015 (SYO3AOP1_1153), as in step 1 of reaction sequence 3.
5) D-Glyceraldehyde 3-phosphate + Glycerone phosphate <=> D-Fructose 1,6-bisphosphate. D-Fructose 1,6-bisphosphate <=> Glycerone phosphate + D-Glyceraldehyde 3-phosphate (R01068, EC 4.1.2.13). Catalysed by fructose-bisphosphate aldolase, class II: SYO3AOP1_0025; fructose-bisphosphate aldolase / 2-amino-3,7-dideoxy-D-threo-hept-6-ulosonate synthase: SYO3AOP1_0914.
6) D-Fructose 1,6-bisphosphate => D-Fructose 6-phosphate. D-Fructose 1,6-bisphosphate + H2O <=> D-Fructose 6-phosphate + Orthophosphate (R00762, EC 3.1.3.11). Catalysed by fructose-1,6-bisphosphatase I: SYO3AOP1_0023.
7) D-Fructose 6-phosphate + D-Glyceraldehyde 3-phosphate <=> D-Erythrose 4-phosphate + D-Xylulose 5-phosphate. Reaction R01067 (SYO3AOP1_0333, SYO3AOP1_0334), as in step 1 of reaction sequence 4.
8) D-Erythrose 4-phosphate + Glycerone phosphate => Sedoheptulose 1,7-bisphosphate. Sedoheptulose 1,7-bisphosphate <=> Glycerone phosphate + D-Erythrose 4-phosphate (R01829, EC 4.1.2.13). Catalysed by fructose-bisphosphate aldolase, class II: SYO3AOP1_0025.
9) From the product of step 7: D-Erythrose 4-phosphate + D-Fructose 6-phosphate <=> Sedoheptulose 7-phosphate + D-Glyceraldehyde 3-phosphate. Reaction R08575 (SYO3AOP1_1777), as in step 2 of reaction sequence 4.
10) From the product of step 8: Sedoheptulose 1,7-bisphosphate => Sedoheptulose 7-phosphate. Reaction R01845. No gene is listed for this step.
11) Sedoheptulose 7-phosphate + D-Glyceraldehyde 3-phosphate <=> D-Ribose 5-phosphate + D-Xylulose 5-phosphate. Reaction R01641 (SYO3AOP1_0333, SYO3AOP1_0334), as in step 3 of reaction sequence 4.
12) D-Ribose 5-phosphate <=> D-Ribulose 5-phosphate. Reaction R01056 (SYO3AOP1_1026), as in step 5 of reaction sequence 4.
13) From the product of step 11: D-Xylulose 5-phosphate <=> D-Ribulose 5-phosphate. Reaction R01529 (SYO3AOP1_1507), as in step 4 of reaction sequence 4.
14) D-Ribulose 5-phosphate => D-Ribulose 1,5-bisphosphate. Reaction R01523. No gene is listed for this step.

[Reaction sequence 6 (genes listed for only part of it)]
1) alpha-D-Glucose => alpha-D-Glucose 6-phosphate. Reaction R01786 or R02189 or R09085. No gene is listed for this step.
2) alpha-D-Glucose 6-phosphate <=> D-Fructose 6-phosphate (R13199, EC 5.3.1.9). Catalysed by glucose-6-phosphate isomerase: SYO3AOP1_1561.
3) D-Fructose 6-phosphate => D-Fructose 1,6-bisphosphate. ATP + D-Fructose 6-phosphate <=> ADP + D-Fructose 1,6-bisphosphate (R00756, EC 2.7.1.11). Catalysed by 6-phosphofructokinase 1: SYO3AOP1_0397.
4) D-Fructose 1,6-bisphosphate <=> Glycerone phosphate + D-Glyceraldehyde 3-phosphate. Reaction R01068 (SYO3AOP1_0025, SYO3AOP1_0914), as in step 5 of reaction sequence 5.
5) Glycerone phosphate <=> D-Glyceraldehyde 3-phosphate. Reaction R01015 (SYO3AOP1_1153), as in step 1 of reaction sequence 3.
6) D-Glyceraldehyde 3-phosphate <=> 3-Phospho-D-glyceroyl phosphate. Reaction R01061 (SYO3AOP1_0202), as in step 2 of reaction sequence 3.
7) 3-Phospho-D-glyceroyl phosphate <=> 3-Phospho-D-glycerate. Reaction R01512 (SYO3AOP1_0803), as in step 3 of reaction sequence 3.
8) 3-Phospho-D-glycerate <=> 2-Phospho-D-glycerate. Reaction R01518 (SYO3AOP1_1152), as in step 4 of reaction sequence 3.
9) 2-Phospho-D-glycerate <=> Phosphoenolpyruvate. Reaction R00658 (SYO3AOP1_1042), as in step 5 of reaction sequence 3.
10) Phosphoenolpyruvate => Pyruvate. Reaction R00200 (SYO3AOP1_0383), as in step 6 of reaction sequence 3.

[Reaction sequence 7 (genes listed for only part of it)]
1) 3-Phospho-D-glycerate => 3-Phosphonooxypyruvate. 3-Phospho-D-glycerate + NAD+ <=> 3-Phosphonooxypyruvate + NADH + H+ (R01513, EC 1.1.1.95). Catalysed by D-3-phosphoglycerate dehydrogenase / 2-oxoglutarate reductase: SYO3AOP1_0259.
2) 3-Phosphonooxypyruvate => O-Phospho-L-serine. Reaction R04173. No gene is listed for this step.
3) O-Phospho-L-serine => L-Serine. O-Phospho-L-serine + H2O <=> L-Serine + Orthophosphate (R00582, EC 3.1.3.3). Catalysed by phosphoserine phosphatase: SYO3AOP1_0114, SYO3AOP1_1503.

[Further reactions]
  Acetyl-CoA => Malonyl-CoA. ATP + Acetyl-CoA + HCO3- <=> ADP + Orthophosphate + Malonyl-CoA (R00742, EC 6.4.1.2). Catalysed by acetyl-CoA carboxylase, biotin carboxylase subunit: SYO3AOP1_1742; acetyl-CoA carboxylase carboxyl transferase subunit alpha: SYO3AOP1_1151; acetyl-CoA carboxylase carboxyl transferase subunit beta: SYO3AOP1_1451; acetyl-CoA carboxylase biotin carboxyl carrier protein: SYO3AOP1_1062.
  Glycine => L-Serine. 5,10-Methylenetetrahydrofolate + Glycine + H2O <=> Tetrahydrofolate + L-Serine (R00945, EC 2.1.2.1). Catalysed by glycine hydroxymethyltransferase: SYO3AOP1_1025.
  Glycine => Ammonia. Glycine + Tetrahydrofolate + NAD+ <=> 5,10-Methylenetetrahydrofolate + Ammonia + CO2 + NADH + H+ (R01221, EC 1.4.1.27). Catalysed by dihydrolipoyl dehydrogenase: SYO3AOP1_0898; glycine cleavage system H protein: SYO3AOP1_0897.
  Acetate => Acetyl-CoA. ATP + Acetate + CoA <=> AMP + Diphosphate + Acetyl-CoA (R00235, EC 6.2.1.1). Catalysed by acetyl-CoA synthetase: SYO3AOP1_1587.
  10-Formyltetrahydrofolate => 5,10-Methenyltetrahydrofolate. 5,10-Methenyltetrahydrofolate + H2O <=> 10-Formyltetrahydrofolate + H+ (R01655, EC 3.5.4.9). Catalysed by methylenetetrahydrofolate dehydrogenase (NADP+) / methenyltetrahydrofolate cyclohydrolase: SYO3AOP1_1067.
  5,10-Methenyltetrahydrofolate => 5,10-Methylenetetrahydrofolate. 5,10-Methylenetetrahydrofolate + NADP+ <=> 5,10-Methenyltetrahydrofolate + NADPH (R01220, EC 1.5.1.5). Catalysed by methylenetetrahydrofolate dehydrogenase (NADP+) / methenyltetrahydrofolate cyclohydrolase: SYO3AOP1_1067.
  5,10-Methylenetetrahydrofolate => 5-Methyltetrahydrofolate. 5-Methyltetrahydrofolate + NAD+ <=> 5,10-Methylenetetrahydrofolate + NADH + H+ (R07168, EC 1.5.1.54). Catalysed by methylenetetrahydrofolate reductase (NADH): SYO3AOP1_0477.
  Dihydrolipoylprotein => Lipoylprotein. Dihydrolipoylprotein + NAD+ <=> Lipoylprotein + NADH + H+ (R03815, EC 1.8.1.4). Catalysed by dihydrolipoyl dehydrogenase: SYO3AOP1_0898.
  D-Ribose 5-phosphate <=> 5-Phospho-alpha-D-ribose 1-diphosphate. ATP + D-Ribose 5-phosphate <=> AMP + 5-Phospho-alpha-D-ribose 1-diphosphate (R01049, EC 2.7.6.1). Catalysed by ribose-phosphate pyrophosphokinase: SYO3AOP1_0239.
  (Z)-But-2-ene-1,2,3-tricarboxylate <=> (2S,3R)-3-Hydroxybutane-1,2,3-tricarboxylate. (2S,3R)-3-Hydroxybutane-1,2,3-tricarboxylate <=> (Z)-But-2-ene-1,2,3-tricarboxylate + H2O (R04425, EC 4.2.1.99). Catalysed by aconitate hydratase 2 / 2-methylisocitrate dehydratase: SYO3AOP1_1305.
  Pyruvate => Acetyl-CoA. Pyruvate + CoA + NAD+ <=> Acetyl-CoA + CO2 + NADH + H+ (R00209, EC 1.2.1.104). Catalysed by dihydrolipoyl dehydrogenase: SYO3AOP1_0898.
  2-Oxoglutarate => Succinyl-CoA. 2-Oxoglutarate + CoA + NAD+ <=> Succinyl-CoA + CO2 + NADH + H+ (R08549, EC 1.2.1.105). Catalysed by dihydrolipoyl dehydrogenase: SYO3AOP1_0898.
  alpha-D-Glucose 6-phosphate <=> beta-D-Fructose 6-phosphate (R02740, EC 5.3.1.9). Catalysed by glucose-6-phosphate isomerase: SYO3AOP1_1561.
  Formate => CO2. Formate + NAD+ <=> H+ + CO2 + NADH (R00519, EC 1.17.1.9). Catalysed by formate dehydrogenase major subunit: SYO3AOP1_0031; formate dehydrogenase iron-sulfur subunit: SYO3AOP1_0030; formate dehydrogenase subunit gamma: SYO3AOP1_0029.

This pathway is Carbon metabolism - Sulfurihydrogenibium sp. YO3AOP1.
KEGG pathway sul01200
Class: Pathway map

[Modules complete in this genome]
  Citrate cycle, first carbon oxidation, oxaloacetate => 2-oxoglutarate (M00010)
  Citrate cycle, second carbon oxidation, 2-oxoglutarate => oxaloacetate (M00011)
  Glycolysis, core module involving three-carbon compounds (M00002)
  PRPP biosynthesis, ribose-5P => PRPP (M00005)
  Pentose phosphate pathway, non-oxidative phase, fructose-6P => ribose-5P (M00007)
  Citrate cycle (TCA cycle, Krebs cycle) (M00009)
  Reductive citrate cycle (Arnon-Buchanan cycle) (M00173)
  Pyruvate oxidation, pyruvate => acetyl-CoA (M00307)
